AGORA2 Paraclostridium bifermentans WYM: Pentose phosphate pathway
Organism: Paraclostridium bifermentans WYM
16 reactions and 16 genes.
Reactions are grouped by the subsystem they have in other AGORA2 strains.

- ATP + 2-deoxy-D-ribose → 2-deoxy-D-ribose 5-phosphate(2-) + ADP + H+ in the cytoplasm. Deoxyribokinase (EC 2.7.1.15), encoded by Paraclostridium_bifermentans_WYM__.RAST.CDS.1377 or Paraclostridium_bifermentans_WYM__.RAST.CDS.1318. Rhea 30874; KEGG R02750; MetaNetX MNXR97781.
- 2-deoxy-D-ribose 5-phosphate(2-) ⇌ Acetaldehyde + Glyceraldehyde 3-phosphate in the cytoplasm. 2-Deoxy-D-ribose-5-phosphate acetaldehyde-lyase (EC 4.1.2.4), encoded by Paraclostridium_bifermentans_WYM__.RAST.CDS.2689 or Paraclostridium_bifermentans_WYM__.RAST.CDS.2219. MetaNetX MNXR50871.
- Glyceraldehyde 3-phosphate + Sedoheptulose 7-phosphate ⇌ D-Erythrose 4-phosphate + D-Fructose 6-phosphate in the cytoplasm. Transaldolase (EC 2.2.1.2), encoded by Paraclostridium_bifermentans_WYM__.RAST.CDS.257 or Paraclostridium_bifermentans_WYM__.RAST.CDS.2216 or Paraclostridium_bifermentans_WYM__.RAST.CDS.1320. KEGG R01827; MetaNetX MNXR104715.
- Sedoheptulose 1,7-bisphosphate ⇌ Dihydroxyacetone phosphate + D-Erythrose 4-phosphate in the cytoplasm. Sedoheptulose 1,7-bisphosphate D-glyceraldehyde-3-phosphate-lyase (EC 4.1.2.13), encoded by Paraclostridium_bifermentans_WYM__.RAST.CDS.38. MetaNetX MNXR2186.
- D-Erythrose 4-phosphate + D-xylulose 5-phosphate(2-) ⇌ D-Fructose 6-phosphate + Glyceraldehyde 3-phosphate in the cytoplasm. Transketolase (EC 2.2.1.1), encoded by Paraclostridium_bifermentans_WYM__.RAST.CDS.286 or Paraclostridium_bifermentans_WYM__.RAST.CDS.285. KEGG R01830; MetaNetX MNXR104869.
- alpha-D-Ribose 5-phosphate + D-xylulose 5-phosphate(2-) ⇌ Glyceraldehyde 3-phosphate + Sedoheptulose 7-phosphate in the cytoplasm. Transketolase (EC 2.2.1.1), encoded by Paraclostridium_bifermentans_WYM__.RAST.CDS.286 or Paraclostridium_bifermentans_WYM__.RAST.CDS.285. MetaNetX MNXR104868.
- ATP + Sedoheptulose 7-phosphate → ADP + H+ + Sedoheptulose 1,7-bisphosphate in the cytoplasm. ATPSedoheptulose 7-phosphate 1-phosphotransferase (EC 2.7.1.11), encoded by Paraclostridium_bifermentans_WYM__.RAST.CDS.2031. MetaNetX MNXR4174.
- 2-Deoxy-D-ribose 1-phosphate ⇌ 2-deoxy-D-ribose 5-phosphate(2-) in the cytoplasm. 2-Deoxy-D-Ribose 1-Phosphate 1, 5-Phosphomutase Ec:5.4.2.7, encoded by Paraclostridium_bifermentans_WYM__.RAST.CDS.1051. MetaNetX MNXR4396.
- alpha-D-Ribose 1-phosphate ⇌ alpha-D-Ribose 5-phosphate in the cytoplasm. Phosphopentomutase (EC 5.4.2.-, 5.4.2.2, 5.4.2.7), encoded by Paraclostridium_bifermentans_WYM__.RAST.CDS.1051. MetaNetX MNXR103115.
- ATP + alpha-D-Ribose 5-phosphate ⇌ AMP + H+ + 5-Phospho-alpha-D-ribose 1-diphosphate in the cytoplasm. Phosphoribosylpyrophosphate Synthetase (EC 2.7.6.1), encoded by Paraclostridium_bifermentans_WYM__.RAST.CDS.1543. MetaNetX MNXR103215.
- alpha-D-Ribose 5-phosphate ⇌ D-ribulose 5-phosphate(2-) in the cytoplasm. Ribose-5-Phosphate Isomerase (EC 5.3.1.6), encoded by Paraclostridium_bifermentans_WYM__.RAST.CDS.267. MetaNetX MNXR104084.
- D-ribulose 5-phosphate(2-) ⇌ D-xylulose 5-phosphate(2-) in the cytoplasm. Ribulose 5-Phosphate 3-Epimerase (EC 5.1.3.1), encoded by Paraclostridium_bifermentans_WYM__.RAST.CDS.1920. KEGG R01529; MetaNetX MNXR104083.
- ATP + D-ribose → ADP + H+ + alpha-D-Ribose 5-phosphate in the cytoplasm. Ribokinase (EC 2.7.1.15), encoded by Paraclostridium_bifermentans_WYM__.RAST.CDS.1377 or Paraclostridium_bifermentans_WYM__.RAST.CDS.1318. MetaNetX MNXR103431.
- ATP + L-Ribulose → ADP + H+ + L-Ribulose 5-phosphate in the cytoplasm. L-ribulokinase (L-ribulose) (EC 2.7.1.16), no gene assigned. MetaNetX MNXR5448.
- NAD+ + xylitol ⇌ H+ + NADH + D-xylulose in the cytoplasm. Xylitol Dehydrogenase (D-Xyulose-Forming) (EC 1.1.1.9), encoded by Paraclostridium_bifermentans_WYM__.RAST.CDS.2338. MetaNetX MNXR84426.
- ATP + D-xylulose → ADP + H+ + D-xylulose 5-phosphate(2-) in the cytoplasm. Xylulokinase (EC 2.7.1.17), no gene assigned. KEGG R01639; MetaNetX MNXR105255.